One subsystem of Lactobacillus casei LcY (Tjmoutinho/Lactobacillus), a genome-scale metabolic model of Lacticaseibacillus casei LcY: 10 reactions and 9 genes.
The model file names no subsystems; reactions are grouped by the subsystem or pathway that their identifiers have in BiGG, VMH, KEGG or MetaCyc, so a group may be only a fragment of its pathway.

reaction | equation | compartment | EC | gene rule | PMID
N-Ribosylnicotinamide:orthophosphate ribosyltransferase | Phosphate + N-Ribosylnicotinamide <=> H+ + Nicotinamide + Ribose 1-phosphate | cytosol | 2.4.2.1 | 1321951_._5_._peg_._278 | -
Nicotinamide amidohydrolase | H2O + Nicotinamide => NH3 + Niacin | cytosol | 3.5.1.19, 3.5.1.4 | 1321951_._5_._peg_._2936 | -
Nicotinate D-ribonucleoside:orthophosphate ribosyltransferase | Phosphate + Nicotinate D-ribonucleoside <=> H+ + Niacin + Ribose 1-phosphate | cytosol | 2.4.2.1 | 1321951_._5_._peg_._278 | -
Nicotinate D-ribonucleotide:diphosphate phosphoribosyltransferase | PPi + Nicotinate ribonucleotide <=> PRPP + Niacin | cytosol | 2.4.2.11 | 1321951_._5_._peg_._1968 or 1321951_._5_._peg_._2935 | -
Nicotinate-nucleotide:pyrophosphate phosphoribosyltransferase (carboxylating) | H+ + PRPP + Quinolinate => CO2 + PPi + Nicotinate ribonucleotide | cytosol | 2.4.2.19 | 1321951_._5_._peg_._1271 | -
ATP:nicotinamide-nucleotide adenylyltransferase | ATP + Nicotinate ribonucleotide <=> PPi + Deamido-NAD | cytosol | 2.7.7.1, 2.7.7.18 | 1321951_._5_._peg_._1851 or 1321951_._5_._peg_._1851 | -
deamido-NAD+:ammonia ligase (AMP-forming) | ATP + NH3 + Deamido-NAD => NAD + PPi + AMP + 2 H+ | cytosol | 6.3.1.5, 6.3.5.1 | 1321951_._5_._peg_._1966 | -
ATP:N-ribosylnicotinamide 5'-phosphotransferase | ATP + N-Ribosylnicotinamide <=> ADP + H+ + Nicotinamide ribonucleotide | cytosol | 2.7.1.22 | 1321951_._5_._peg_._1729 | -
ATP:nicotinamide-nucleotide adenylyltransferase | ATP + Nicotinamide ribonucleotide <=> NAD + PPi | cytosol | 2.7.7.1, 2.7.7.18 | 1321951_._5_._peg_._1851 | -
ATP:NAD+ 2'-phosphotransferase | ATP + NAD <=> NADP + ADP + H+ | cytosol | 2.7.1.23 | 1321951_._5_._peg_._998 | -

Subsystem: Nicotinate and nicotinamide metabolism